Nitrogen metabolism in an organism or community that the file does not name
Subsystem of gimme_rna_output (diCenzo-GC/Tn-Core), a genome-scale metabolic model of an organism or community that the file does not name. It holds 4 reactions and 7 genes.
The model file names no subsystems; reactions are grouped by the subsystem or pathway that their identifiers have in BiGG, VMH, KEGG or MetaCyc, so a group may be only a fragment of its pathway.

1. ammonium-hydroxide:NADP+ oxidoreductase (rxn00568_c0), EC 1.6.6.-, 1.7.1.15, 1.7.1.4
   5 H+ + 3 NADH + Nitrite => 2 H2O + 3 NAD + NH3  (cytosol)
   Genes: smb20986 and smb20985 and smb20984
   Note: PROTEIN_ASSOCIATION:(narB and nirD and nirB);PROTEIN_CLASS:1.7.1.4

2. Carbonic acid hydro-lyase (rxn00102_c0), EC 4.2.1.1
   H+ + H2CO3 => CO2 + H2O  (cytosol)
   Genes: smc04083 or sma0045
   Note: PROTEIN_ASSOCIATION:(cynT or cah);KEGG_RID:R00132;PROTEIN_CLASS:4.2.1.1

3. ammonium-hydroxide:NAD(P)+ oxidoreductase (rxn00569_c0), EC 1.7.1.4
   5 H+ + 3 NADPH + Nitrite => 2 H2O + 3 NADP + NH3  (cytosol)
   Genes: smb20985 or smb20984
   Note: PROTEIN_ASSOCIATION:(nirD or nirB);PROTEIN_CLASS:1.7.1.4

4. Nitrous-oxide:(acceptor) oxidoreductase (NO-forming) (rxn01806_c0), EC 1.7.1.14
   2 H+ + NADH + 2 NO => H2O + NAD + Nitrous oxide  (cytosol)
   Genes: sma1276 or sma1273
   Note: PROTEIN_ASSOCIATION:(norC or norB);KEGG_RID:R02492;PROTEIN_CLASS:1.7.99.7